One subsystem of Genome-scale model of Yarrowia lipolytica W29 (yhong075-sketch/iyali26_gem), a genome-scale metabolic model of Yarrowia lipolytica: 8 reactions and 1 gene.

reaction | equation | compartment | EC | gene rule | PMID
H2O transport, cytoplasm-Golgi membrane | H2O [cytoplasm] <=> H2O [Golgi membrane] | several | - | - | -
phosphate transport, cytoplasm-Golgi membrane | Phosphate [cytoplasm] <=> Phosphate [Golgi membrane] | several | - | - | -
H+ transport, cytoplasm-Golgi membrane | Ps hs 18 1 18 1 [cytoplasm] <=> Ps hs 18 1 18 1 [Golgi membrane] | several | - | - | -
carbon dioxide transport, cytoplasm-Golgi membrane | Carbon monoxide [cytoplasm] <=> Carbon monoxide [Golgi membrane] | several | - | - | -
ATP transport, cytoplasm-Golgi membrane | ATP [cytoplasm] <=> ATP [Golgi membrane] | several | - | - | -
ADP transport, cytoplasm-Golgi membrane | ADP [cytoplasm] <=> ADP [Golgi membrane] | several | - | - | -
phosphatidyl-L-serine transport | Phosphatidylserine [cytoplasm] <=> Phosphatidylserine [Golgi membrane] | several | - | COBRAProtein991 [YALI1E05004g] | -
phosphatidylethanolamine transport | Phosphatidylethanolamine [cytoplasm] <=> Phosphatidylethanolamine [Golgi membrane] | several | - | COBRAProtein991 [YALI1E05004g] | -

Subsystem: Transport, Golgi membrane